Pathway: Fatty acid metabolism - Corvus cornix (hooded crow) (part 1 of 2)
KEGG pathway ccw01212
Organism: Corvus cornix (hooded crow) (Eukaryotes > Animals > Birds > Passeriformes)
Derived from the reference map by orthology, which does not show that the pathway is active here.
Class: Pathway map

[Fatty acid biosynthesis, elongation (module M00083, complete in this genome)]
(1) Acetyl-[acyl-carrier protein] + Malonyl-[acyl-carrier protein] => Acetoacetyl-[acp]. Acetyl-[acyl-carrier protein] + Malonyl-[acyl-carrier protein] <=> Acetoacetyl-[acp] + CO2 + Acyl-carrier protein (R04355, EC 2.3.1.179, 2.3.1.85). Catalysed by fatty acid synthase, animal type: FASN (104698180); 3-oxoacyl-[acyl-carrier-protein] synthase II: OXSM (104689050).
(2) Acetoacetyl-[acp] => (3R)-3-Hydroxybutanoyl-[acyl-carrier protein]. (3R)-3-Hydroxybutanoyl-[acyl-carrier protein] + NADP+ <=> Acetoacetyl-[acp] + NADPH + H+ (R04533, EC 2.3.1.85, 1.1.1.-). Catalysed by fatty acid synthase, animal type: FASN; carbonyl reductase 4 / 3-oxoacyl-[acyl-carrier protein] reductase beta subunit: CBR4 (104690536).
(3) (3R)-3-Hydroxybutanoyl-[acyl-carrier protein] => But-2-enoyl-[acyl-carrier protein]. (3R)-3-Hydroxybutanoyl-[acyl-carrier protein] <=> But-2-enoyl-[acyl-carrier protein] + H2O (R04428, EC 2.3.1.85, 4.2.1.-). Catalysed by fatty acid synthase, animal type: FASN; 3-hydroxyacyl-thioester dehydratase, animal type: HTD2 (109143331).
(4) But-2-enoyl-[acyl-carrier protein] => Butyryl-[acp]. Butyryl-[acp] + NADP+ <=> But-2-enoyl-[acyl-carrier protein] + NADPH + H+ (R04430, EC 2.3.1.85, 1.3.1.-). Catalysed by fatty acid synthase, animal type: FASN; mitochondrial enoyl-[acyl-carrier protein] reductase / trans-2-enoyl-CoA reductase: MECR (104697704).
(5) Butyryl-[acp] + Malonyl-[acyl-carrier protein] => 3-Oxohexanoyl-[acp]. Butyryl-[acp] + Malonyl-[acyl-carrier protein] <=> 3-Oxohexanoyl-[acp] + CO2 + Acyl-carrier protein (R04952, EC 2.3.1.179, 2.3.1.85). Catalysed by fatty acid synthase, animal type: FASN; 3-oxoacyl-[acyl-carrier-protein] synthase II: OXSM.
(6) 3-Oxohexanoyl-[acp] => (3R)-3-Hydroxyhexanoyl-[acyl-carrier protein]. (3R)-3-Hydroxyhexanoyl-[acyl-carrier protein] + NADP+ <=> 3-Oxohexanoyl-[acp] + NADPH + H+ (R04953, EC 2.3.1.85, 1.1.1.-). Catalysed by fatty acid synthase, animal type: FASN; carbonyl reductase 4 / 3-oxoacyl-[acyl-carrier protein] reductase beta subunit: CBR4.
(7) (3R)-3-Hydroxyhexanoyl-[acyl-carrier protein] => trans-Hex-2-enoyl-[acp]. (3R)-3-Hydroxyhexanoyl-[acyl-carrier protein] <=> trans-Hex-2-enoyl-[acp] + H2O (R04954, EC 2.3.1.85, 4.2.1.-). Catalysed by fatty acid synthase, animal type: FASN; 3-hydroxyacyl-thioester dehydratase, animal type: HTD2.
(8) trans-Hex-2-enoyl-[acp] => Hexanoyl-[acp]. Hexanoyl-[acp] + NADP+ <=> trans-Hex-2-enoyl-[acp] + NADPH + H+ (R04956, EC 2.3.1.85, 1.3.1.-). Catalysed by fatty acid synthase, animal type: FASN; mitochondrial enoyl-[acyl-carrier protein] reductase / trans-2-enoyl-CoA reductase: MECR.
(9) Hexanoyl-[acp] + Malonyl-[acyl-carrier protein] => 3-Oxooctanoyl-[acp]. Hexanoyl-[acp] + Malonyl-[acyl-carrier protein] <=> 3-Oxooctanoyl-[acp] + CO2 + Acyl-carrier protein (R04957, EC 2.3.1.179, 2.3.1.85). Catalysed by fatty acid synthase, animal type: FASN; 3-oxoacyl-[acyl-carrier-protein] synthase II: OXSM.
(10) 3-Oxooctanoyl-[acp] => (3R)-3-Hydroxyoctanoyl-[acyl-carrier protein]. (3R)-3-Hydroxyoctanoyl-[acyl-carrier protein] + NADP+ <=> 3-Oxooctanoyl-[acp] + NADPH + H+ (R04536, EC 2.3.1.85, 1.1.1.-). Catalysed by fatty acid synthase, animal type: FASN; carbonyl reductase 4 / 3-oxoacyl-[acyl-carrier protein] reductase beta subunit: CBR4.
(11) (3R)-3-Hydroxyoctanoyl-[acyl-carrier protein] => trans-Oct-2-enoyl-[acp]. (3R)-3-Hydroxyoctanoyl-[acyl-carrier protein] <=> trans-Oct-2-enoyl-[acp] + H2O (R04537, EC 2.3.1.85, 4.2.1.-). Catalysed by fatty acid synthase, animal type: FASN; 3-hydroxyacyl-thioester dehydratase, animal type: HTD2.
(12) trans-Oct-2-enoyl-[acp] => Octanoyl-[acp]. Octanoyl-[acp] + NADP+ <=> trans-Oct-2-enoyl-[acp] + NADPH + H+ (R04959, EC 2.3.1.85, 1.3.1.-). Catalysed by fatty acid synthase, animal type: FASN; mitochondrial enoyl-[acyl-carrier protein] reductase / trans-2-enoyl-CoA reductase: MECR.
(13) Octanoyl-[acp] + Malonyl-[acyl-carrier protein] => 3-Oxodecanoyl-[acp]. Octanoyl-[acp] + Malonyl-[acyl-carrier protein] <=> 3-Oxodecanoyl-[acp] + CO2 + Acyl-carrier protein (R04960, EC 2.3.1.179, 2.3.1.85). Catalysed by fatty acid synthase, animal type: FASN; 3-oxoacyl-[acyl-carrier-protein] synthase II: OXSM.
(14) 3-Oxodecanoyl-[acp] => (3R)-3-Hydroxydecanoyl-[acyl-carrier protein]. (3R)-3-Hydroxydecanoyl-[acyl-carrier protein] + NADP+ <=> 3-Oxodecanoyl-[acp] + NADPH (R04534, EC 2.3.1.85, 1.1.1.-). Catalysed by fatty acid synthase, animal type: FASN; carbonyl reductase 4 / 3-oxoacyl-[acyl-carrier protein] reductase beta subunit: CBR4.
(15) (3R)-3-Hydroxydecanoyl-[acyl-carrier protein] => trans-Dec-2-enoyl-[acp]. (3R)-3-Hydroxydecanoyl-[acyl-carrier protein] <=> trans-Dec-2-enoyl-[acp] + H2O (R04535, EC 2.3.1.85, 4.2.1.-). Catalysed by fatty acid synthase, animal type: FASN; 3-hydroxyacyl-thioester dehydratase, animal type: HTD2.
(16) trans-Dec-2-enoyl-[acp] => Decanoyl-[acp]. Decanoyl-[acp] + NADP+ <=> trans-Dec-2-enoyl-[acp] + NADPH + H+ (R04962, EC 2.3.1.85, 1.3.1.-). Catalysed by fatty acid synthase, animal type: FASN; mitochondrial enoyl-[acyl-carrier protein] reductase / trans-2-enoyl-CoA reductase: MECR.
(17) Decanoyl-[acp] + Malonyl-[acyl-carrier protein] => 3-Oxododecanoyl-[acp]. Decanoyl-[acp] + Malonyl-[acyl-carrier protein] <=> 3-Oxododecanoyl-[acp] + CO2 + Acyl-carrier protein (R04963, EC 2.3.1.179, 2.3.1.85). Catalysed by fatty acid synthase, animal type: FASN; 3-oxoacyl-[acyl-carrier-protein] synthase II: OXSM.
(18) 3-Oxododecanoyl-[acp] => (3R)-3-Hydroxydodecanoyl-[acyl-carrier protein]. (3R)-3-Hydroxydodecanoyl-[acyl-carrier protein] + NADP+ <=> 3-Oxododecanoyl-[acp] + NADPH + H+ (R04964, EC 2.3.1.85, 1.1.1.-). Catalysed by fatty acid synthase, animal type: FASN; carbonyl reductase 4 / 3-oxoacyl-[acyl-carrier protein] reductase beta subunit: CBR4.
(19) (3R)-3-Hydroxydodecanoyl-[acyl-carrier protein] => trans-Dodec-2-enoyl-[acp]. (3R)-3-Hydroxydodecanoyl-[acyl-carrier protein] <=> trans-Dodec-2-enoyl-[acp] + H2O (R04965, EC 2.3.1.85, 4.2.1.-). Catalysed by fatty acid synthase, animal type: FASN; 3-hydroxyacyl-thioester dehydratase, animal type: HTD2.
(20) trans-Dodec-2-enoyl-[acp] => Dodecanoyl-[acyl-carrier protein]. Dodecanoyl-[acyl-carrier protein] + NADP+ <=> trans-Dodec-2-enoyl-[acp] + NADPH + H+ (R04725, EC 2.3.1.85, 1.3.1.-). Catalysed by fatty acid synthase, animal type: FASN; mitochondrial enoyl-[acyl-carrier protein] reductase / trans-2-enoyl-CoA reductase: MECR.
(21) Dodecanoyl-[acyl-carrier protein] + Malonyl-[acyl-carrier protein] => 3-Oxotetradecanoyl-[acp]. Dodecanoyl-[acyl-carrier protein] + Malonyl-[acyl-carrier protein] <=> 3-Oxotetradecanoyl-[acp] + CO2 + Acyl-carrier protein (R04726, EC 2.3.1.179, 2.3.1.85). Catalysed by fatty acid synthase, animal type: FASN; 3-oxoacyl-[acyl-carrier-protein] synthase II: OXSM.
(22) 3-Oxotetradecanoyl-[acp] => (3R)-3-Hydroxytetradecanoyl-[acyl-carrier protein]. (3R)-3-Hydroxytetradecanoyl-[acyl-carrier protein] + NADP+ <=> 3-Oxotetradecanoyl-[acp] + NADPH + H+ (R04566, EC 2.3.1.85, 1.1.1.-). Catalysed by fatty acid synthase, animal type: FASN; carbonyl reductase 4 / 3-oxoacyl-[acyl-carrier protein] reductase beta subunit: CBR4.
(23) (3R)-3-Hydroxytetradecanoyl-[acyl-carrier protein] => trans-Tetradec-2-enoyl-[acp]. (3R)-3-Hydroxytetradecanoyl-[acyl-carrier protein] <=> trans-Tetradec-2-enoyl-[acp] + H2O (R04568, EC 2.3.1.85, 4.2.1.-). Catalysed by fatty acid synthase, animal type: FASN; 3-hydroxyacyl-thioester dehydratase, animal type: HTD2.
(24) trans-Tetradec-2-enoyl-[acp] => Tetradecanoyl-[acp]. Tetradecanoyl-[acp] + NADP+ <=> trans-Tetradec-2-enoyl-[acp] + NADPH + H+ (R04967, EC 2.3.1.85, 1.3.1.-). Catalysed by fatty acid synthase, animal type: FASN; mitochondrial enoyl-[acyl-carrier protein] reductase / trans-2-enoyl-CoA reductase: MECR.
(25) Tetradecanoyl-[acp] + Malonyl-[acyl-carrier protein] => 3-Oxohexadecanoyl-[acp]. Tetradecanoyl-[acp] + Malonyl-[acyl-carrier protein] <=> 3-Oxohexadecanoyl-[acp] + CO2 + Acyl-carrier protein (R04968, EC 2.3.1.179, 2.3.1.85). Catalysed by fatty acid synthase, animal type: FASN; 3-oxoacyl-[acyl-carrier-protein] synthase II: OXSM.
(26) 3-Oxohexadecanoyl-[acp] => (3R)-3-Hydroxypalmitoyl-[acyl-carrier protein]. (3R)-3-Hydroxypalmitoyl-[acyl-carrier protein] + NADP+ <=> 3-Oxohexadecanoyl-[acp] + NADPH + H+ (R04543, EC 2.3.1.85, 1.1.1.-). Catalysed by fatty acid synthase, animal type: FASN; carbonyl reductase 4 / 3-oxoacyl-[acyl-carrier protein] reductase beta subunit: CBR4.
(27) (3R)-3-Hydroxypalmitoyl-[acyl-carrier protein] => trans-Hexadec-2-enoyl-[acp]. (3R)-3-Hydroxypalmitoyl-[acyl-carrier protein] <=> trans-Hexadec-2-enoyl-[acp] + H2O (R04544, EC 2.3.1.85, 4.2.1.-). Catalysed by fatty acid synthase, animal type: FASN; 3-hydroxyacyl-thioester dehydratase, animal type: HTD2.
(28) trans-Hexadec-2-enoyl-[acp] => Hexadecanoyl-[acp]. Hexadecanoyl-[acp] + NADP+ <=> trans-Hexadec-2-enoyl-[acp] + NADPH + H+ (R04970, EC 2.3.1.85, 1.3.1.-). Catalysed by fatty acid synthase, animal type: FASN; mitochondrial enoyl-[acyl-carrier protein] reductase / trans-2-enoyl-CoA reductase: MECR.

[beta-Oxidation (module M00087, complete in this genome)]
(1) Palmitoyl-CoA => trans-Hexadec-2-enoyl-CoA. Palmitoyl-CoA + FAD <=> trans-Hexadec-2-enoyl-CoA + FADH2 (R01279, EC 1.3.3.6, 1.3.8.7, 1.3.8.8). Catalysed by acyl-CoA oxidase: ACOX3 (104690761), ACOX1 (104694389); acyl-CoA dehydrogenase: ACADM (104695114); long-chain-acyl-CoA dehydrogenase: ACADL (104694536).
(2) trans-Hexadec-2-enoyl-CoA <=> (S)-3-Hydroxyhexadecanoyl-CoA. (S)-3-Hydroxyhexadecanoyl-CoA <=> trans-Hexadec-2-enoyl-CoA + H2O (R04738, EC 4.2.1.17). Catalysed by enoyl-CoA hydratase: ECHS1 (104695097); enoyl-CoA hydratase / 3-hydroxyacyl-CoA dehydrogenase / 3,2-trans-enoyl-CoA isomerase: EHHADH (104696695); enoyl-CoA hydratase / long-chain 3-hydroxyacyl-CoA dehydrogenase: HADHA (104683133).
(3) (S)-3-Hydroxyhexadecanoyl-CoA <=> 3-Oxopalmitoyl-CoA. (S)-3-Hydroxyhexadecanoyl-CoA + NAD+ <=> 3-Oxopalmitoyl-CoA + NADH + H+ (R04737, EC 1.1.1.211, 1.1.1.35). Catalysed by 3-hydroxyacyl-CoA dehydrogenase: HADH (104697292); enoyl-CoA hydratase / 3-hydroxyacyl-CoA dehydrogenase / 3,2-trans-enoyl-CoA isomerase: EHHADH; enoyl-CoA hydratase / long-chain 3-hydroxyacyl-CoA dehydrogenase: HADHA.
(4) 3-Oxopalmitoyl-CoA <=> Tetradecanoyl-CoA + Acetyl-CoA. Tetradecanoyl-CoA + Acetyl-CoA <=> CoA + 3-Oxopalmitoyl-CoA (R03991, EC 2.3.1.16). Catalysed by acetyl-CoA acyltransferase 2: ACAA2 (104686724); acetyl-CoA acyltransferase: HADHB (104683134); acetyl-CoA acyltransferase 1: ACAA1 (104686412).
(5) Tetradecanoyl-CoA => trans-Tetradec-2-enoyl-CoA. Tetradecanoyl-CoA + FAD <=> trans-Tetradec-2-enoyl-CoA + FADH2 (R03990, EC 1.3.3.6, 1.3.8.7, 1.3.8.8). Catalysed by acyl-CoA oxidase: ACOX3, ACOX1; acyl-CoA dehydrogenase: ACADM; long-chain-acyl-CoA dehydrogenase: ACADL.
(6) trans-Tetradec-2-enoyl-CoA <=> (S)-3-Hydroxytetradecanoyl-CoA. (S)-3-Hydroxytetradecanoyl-CoA <=> trans-Tetradec-2-enoyl-CoA + H2O (R04740, EC 4.2.1.17). Catalysed by enoyl-CoA hydratase: ECHS1; enoyl-CoA hydratase / 3-hydroxyacyl-CoA dehydrogenase / 3,2-trans-enoyl-CoA isomerase: EHHADH; enoyl-CoA hydratase / long-chain 3-hydroxyacyl-CoA dehydrogenase: HADHA.
(7) (S)-3-Hydroxytetradecanoyl-CoA <=> 3-Oxotetradecanoyl-CoA. (S)-3-Hydroxytetradecanoyl-CoA + NAD+ <=> 3-Oxotetradecanoyl-CoA + NADH (R04739, EC 1.1.1.211, 1.1.1.35). Catalysed by 3-hydroxyacyl-CoA dehydrogenase: HADH; enoyl-CoA hydratase / 3-hydroxyacyl-CoA dehydrogenase / 3,2-trans-enoyl-CoA isomerase: EHHADH; enoyl-CoA hydratase / long-chain 3-hydroxyacyl-CoA dehydrogenase: HADHA.
(8) 3-Oxotetradecanoyl-CoA <=> Lauroyl-CoA + Acetyl-CoA. Lauroyl-CoA + Acetyl-CoA <=> CoA + 3-Oxotetradecanoyl-CoA (R03858, EC 2.3.1.16). Catalysed by acetyl-CoA acyltransferase 2: ACAA2; acetyl-CoA acyltransferase: HADHB; acetyl-CoA acyltransferase 1: ACAA1.
(9) Lauroyl-CoA => 2-trans-Dodecenoyl-CoA. Lauroyl-CoA + FAD <=> 2-trans-Dodecenoyl-CoA + FADH2 (R03857, EC 1.3.3.6, 1.3.8.7, 1.3.8.8). Catalysed by acyl-CoA oxidase: ACOX3, ACOX1; acyl-CoA dehydrogenase: ACADM; long-chain-acyl-CoA dehydrogenase: ACADL.
(10) 2-trans-Dodecenoyl-CoA <=> (S)-3-Hydroxydodecanoyl-CoA. (S)-3-Hydroxydodecanoyl-CoA <=> 2-trans-Dodecenoyl-CoA + H2O (R04170, EC 4.2.1.17). Catalysed by enoyl-CoA hydratase: ECHS1; enoyl-CoA hydratase / 3-hydroxyacyl-CoA dehydrogenase / 3,2-trans-enoyl-CoA isomerase: EHHADH; enoyl-CoA hydratase / long-chain 3-hydroxyacyl-CoA dehydrogenase: HADHA.
(11) (S)-3-Hydroxydodecanoyl-CoA <=> 3-Oxododecanoyl-CoA. (S)-3-Hydroxydodecanoyl-CoA + NAD+ <=> 3-Oxododecanoyl-CoA + NADH + H+ (R04741, EC 1.1.1.211, 1.1.1.35). Catalysed by 3-hydroxyacyl-CoA dehydrogenase: HADH; enoyl-CoA hydratase / 3-hydroxyacyl-CoA dehydrogenase / 3,2-trans-enoyl-CoA isomerase: EHHADH; enoyl-CoA hydratase / long-chain 3-hydroxyacyl-CoA dehydrogenase: HADHA.
(12) 3-Oxododecanoyl-CoA <=> Decanoyl-CoA + Acetyl-CoA. Decanoyl-CoA + Acetyl-CoA <=> CoA + 3-Oxododecanoyl-CoA (R04742, EC 2.3.1.16). Catalysed by acetyl-CoA acyltransferase 2: ACAA2; acetyl-CoA acyltransferase: HADHB; acetyl-CoA acyltransferase 1: ACAA1.
(13) Decanoyl-CoA => trans-Dec-2-enoyl-CoA. Decanoyl-CoA + FAD <=> trans-Dec-2-enoyl-CoA + FADH2 (R04754, EC 1.3.3.6, 1.3.8.7, 1.3.8.8). Catalysed by acyl-CoA oxidase: ACOX3, ACOX1; acyl-CoA dehydrogenase: ACADM; long-chain-acyl-CoA dehydrogenase: ACADL.
(14) trans-Dec-2-enoyl-CoA <=> (S)-Hydroxydecanoyl-CoA. (S)-Hydroxydecanoyl-CoA <=> trans-Dec-2-enoyl-CoA + H2O (R04744, EC 4.2.1.17). Catalysed by enoyl-CoA hydratase: ECHS1; enoyl-CoA hydratase / 3-hydroxyacyl-CoA dehydrogenase / 3,2-trans-enoyl-CoA isomerase: EHHADH; enoyl-CoA hydratase / long-chain 3-hydroxyacyl-CoA dehydrogenase: HADHA.
(15) (S)-Hydroxydecanoyl-CoA <=> 3-Oxodecanoyl-CoA. (S)-Hydroxydecanoyl-CoA + NAD+ <=> 3-Oxodecanoyl-CoA + NADH + H+ (R04743, EC 1.1.1.211, 1.1.1.35). Catalysed by 3-hydroxyacyl-CoA dehydrogenase: HADH; enoyl-CoA hydratase / 3-hydroxyacyl-CoA dehydrogenase / 3,2-trans-enoyl-CoA isomerase: EHHADH; enoyl-CoA hydratase / long-chain 3-hydroxyacyl-CoA dehydrogenase: HADHA.
(16) 3-Oxodecanoyl-CoA <=> Octanoyl-CoA + Acetyl-CoA. Octanoyl-CoA + Acetyl-CoA <=> CoA + 3-Oxodecanoyl-CoA (R03778, EC 2.3.1.16). Catalysed by acetyl-CoA acyltransferase 2: ACAA2; acetyl-CoA acyltransferase: HADHB; acetyl-CoA acyltransferase 1: ACAA1.
(17) Octanoyl-CoA => trans-Oct-2-enoyl-CoA. Octanoyl-CoA + FAD <=> trans-Oct-2-enoyl-CoA + FADH2 (R03777, EC 1.3.3.6, 1.3.8.7, 1.3.8.8). Catalysed by acyl-CoA oxidase: ACOX3, ACOX1; acyl-CoA dehydrogenase: ACADM; long-chain-acyl-CoA dehydrogenase: ACADL.
(18) trans-Oct-2-enoyl-CoA <=> (S)-3-Hydroxyoctanoyl-CoA. (S)-3-Hydroxyoctanoyl-CoA <=> trans-Oct-2-enoyl-CoA + H2O (R04746, EC 4.2.1.17). Catalysed by enoyl-CoA hydratase: ECHS1; enoyl-CoA hydratase / 3-hydroxyacyl-CoA dehydrogenase / 3,2-trans-enoyl-CoA isomerase: EHHADH; enoyl-CoA hydratase / long-chain 3-hydroxyacyl-CoA dehydrogenase: HADHA.
(19) (S)-3-Hydroxyoctanoyl-CoA <=> 3-Oxooctanoyl-CoA. (S)-3-Hydroxyoctanoyl-CoA + NAD+ <=> 3-Oxooctanoyl-CoA + NADH + H+ (R04745, EC 1.1.1.211, 1.1.1.35). Catalysed by 3-hydroxyacyl-CoA dehydrogenase: HADH; enoyl-CoA hydratase / 3-hydroxyacyl-CoA dehydrogenase / 3,2-trans-enoyl-CoA isomerase: EHHADH; enoyl-CoA hydratase / long-chain 3-hydroxyacyl-CoA dehydrogenase: HADHA.
(20) 3-Oxooctanoyl-CoA <=> Hexanoyl-CoA + Acetyl-CoA. Hexanoyl-CoA + Acetyl-CoA <=> CoA + 3-Oxooctanoyl-CoA (R04747, EC 2.3.1.16). Catalysed by acetyl-CoA acyltransferase 2: ACAA2; acetyl-CoA acyltransferase: HADHB; acetyl-CoA acyltransferase 1: ACAA1.
(21) Hexanoyl-CoA => trans-Hex-2-enoyl-CoA. Hexanoyl-CoA + FAD <=> trans-Hex-2-enoyl-CoA + FADH2 (R04751, EC 1.3.3.6, 1.3.8.1, 1.3.8.5, 1.3.8.7, 1.3.8.8). Catalysed by acyl-CoA oxidase: ACOX3, ACOX1; butyryl-CoA dehydrogenase: ACADS (104688759); acyl-CoA dehydrogenase: ACADM; long-chain-acyl-CoA dehydrogenase: ACADL; short-chain 2-methylacyl-CoA dehydrogenase: ACADSB (104694570).
(22) trans-Hex-2-enoyl-CoA <=> (S)-Hydroxyhexanoyl-CoA. (S)-Hydroxyhexanoyl-CoA <=> trans-Hex-2-enoyl-CoA + H2O (R04749, EC 4.2.1.17). Catalysed by enoyl-CoA hydratase: ECHS1; enoyl-CoA hydratase / 3-hydroxyacyl-CoA dehydrogenase / 3,2-trans-enoyl-CoA isomerase: EHHADH; enoyl-CoA hydratase / long-chain 3-hydroxyacyl-CoA dehydrogenase: HADHA.
(23) (S)-Hydroxyhexanoyl-CoA <=> 3-Oxohexanoyl-CoA. (S)-Hydroxyhexanoyl-CoA + NAD+ <=> 3-Oxohexanoyl-CoA + NADH + H+ (R04748, EC 1.1.1.211, 1.1.1.35). Catalysed by 3-hydroxyacyl-CoA dehydrogenase: HADH; enoyl-CoA hydratase / 3-hydroxyacyl-CoA dehydrogenase / 3,2-trans-enoyl-CoA isomerase: EHHADH; enoyl-CoA hydratase / long-chain 3-hydroxyacyl-CoA dehydrogenase: HADHA.
